rhtoGEM (SysBioChalmers/workshops): Transport between c and ce
Organism: Rhodotorula toruloides
5 reactions.

reaction | equation | compartment | EC | gene rule | PMID
palmitate transport, cytoplasm-cell envelope | palmitate [cytoplasm] <=> palmitate [cell envelope] | several | - | - | -
stearate transport, cytoplasm-cell envelope | stearate [cytoplasm] <=> stearate [cell envelope] | several | - | - | -
oleate transport, cytoplasm-cell envelope | oleate [cytoplasm] <=> oleate [cell envelope] | several | - | - | -
linoleate transport, cytoplasm-cell envelope | linoleate [cytoplasm] <=> linoleate [cell envelope] | several | - | - | -
linolenate transport, cytoplasm-cell envelope | linolenate [cytoplasm] <=> linolenate [cell envelope] | several | - | - | -